# Cardiolipin Biosynthesis CL(a-13:0/i-13:0/i-14:0/i-21:0)[rac] (SMP0433711, PW448360)

Organism: Mus musculus
Category: Metabolite Pathway / Metabolic
Propagated by homology from PW387141

## Description
Cardiolipin (CL) is an important component of the inner mitochondrial membrane where it constitutes about 20% of the total lipid composition. It is essential for the optimal function of numerous enzymes that are involved in mitochondrial energy metabolism (Wikipedia). Cardiolipin biosynthesis occurs mainly in the mitochondria, but there also exists an alternative synthesis route for CDP-diacylglycerol that takes place in the endoplasmic reticulum. This second route may supplement this pathway. All membrane-localized enzymes are coloured dark green in the image. First, dihydroxyacetone phosphate (or glycerone phosphate) from glycolysis is used by the cytosolic enzyme glycerol-3-phosphate dehydrogenase [NAD(+)] to synthesize sn-glycerol 3-phosphate. Second, the mitochondrial outer membrane enzyme glycerol-3-phosphate acyltransferase esterifies an acyl-group to the sn-1 position of sn-glycerol 3-phosphate to form 1-acyl-sn-glycerol 3-phosphate (lysophosphatidic acid or LPA). Third, the enzyme 1-acyl-sn-glycerol-3-phosphate acyltransferase converts LPA into phosphatidic acid (PA or 1,2-diacyl-sn-glycerol 3-phosphate) by esterifying an acyl-group to the sn-2 position of the glycerol backbone. PA is then transferred to the inner mitochondrial membrane to continue cardiolipin synthesis. Fourth, magnesium-dependent phosphatidate cytidylyltransferase catalyzes the conversion of PA into CDP-diacylglycerol. Fifth, CDP-diacylglycerol--glycerol-3-phosphate 3-phosphatidyltransferase synthesizes phosphatidylglycerophosphate (PGP). Sixth, phosphatidylglycerophosphatase and protein-tyrosine phosphatase dephosphorylates PGP to form phosphatidylglycerol (PG). Last, cardiolipin synthase catalyzes the synthesis of cardiolipin by transferring a phosphatidyl group from a second CDP-diacylglycerol to PG. It requires a divalent metal cation cofactor.

## Reactions among these elements
1. Dihydroxyacetone phosphate + NADH => Glycerol 3-phosphate + NAD; catalysed by Glycerol-3-phosphate dehydrogenase [NAD(+)], cytoplasmic (Gpd1)
2. Anteisotridecanoyl-CoA + Glycerol 3-phosphate => Coenzyme A + LysoPA(a-13:0/0:0); catalysed by Glycerol-3-phosphate acyltransferase
3. LysoPA(a-13:0/0:0) + Isotridecanoyl-CoA => PA(a-13:0/i-13:0) + Coenzyme A; catalysed by 1-Acyl-sn-glycerol-3-phosphate acyltransferase epsilon
4. Cytidine triphosphate + PA(a-13:0/i-13:0) => Pyrophosphate + CDP-DG(a-13:0/i-13:0); catalysed by Phosphatidate cytidylyltransferase 2
5. CDP-DG(a-13:0/i-13:0) + Glycerol 3-phosphate => PGP(a-13:0/i-13:0) + Cytidine monophosphate; catalysed by CDP-diacylglycerol--glycerol-3-phosphate 3-phosphatidyltransferase, mitochondrial

## Proteins
Glycerol-3-phosphate dehydrogenase [NAD(+)], cytoplasmic (Gpd1, P13707); Glycerol-3-phosphate dehydrogenase [NAD(+)], cytoplasmic (Gpd1, Q5DTS5); 1-Acyl-sn-glycerol-3-phosphate acyltransferase epsilon (Agpat5, Q9D1E8); 1-acyl-sn-glycerol-3-phosphate acyltransferase epsilon (Agpat5, Q8CGN6); Phosphatidate cytidylyltransferase 2 (Cds2, Q99L43); Phosphatidate cytidylyltransferase 2 (Cds2, Q6NSU1); CDP-diacylglycerol--glycerol-3-phosphate 3-phosphatidyltransferase, mitochondrial (Pgs1, Q8BHF7); CDP-diacylglycerol--glycerol-3-phosphate 3-phosphatidyltransferase, mitochondrial (Pgs1, Q8R4R7); Phosphatidylglycerophosphatase and protein-tyrosine phosphatase 1 (Ptpmt1, Q66GT5); Phosphatidylglycerophosphatase and protein-tyrosine phosphatase 1 (Ptpmt1, Q9D622); Glycerol-3-phosphate acyltransferase; Cardiolipin synthase

## Genes in the diagram
Gpam, Crls1

## Metabolites
Anteisotridecanoyl-CoA; CDP-DG(a-13:0/i-13:0); CDP-DG(i-14:0/i-21:0); Coenzyme A; Cytidine monophosphate; Cytidine triphosphate; Dihydroxyacetone phosphate; Glycerol 3-phosphate; Hydrogen Ion; Isotridecanoyl-CoA; LysoPA(a-13:0/0:0); NAD; NADH; PA(a-13:0/i-13:0); PG(16:0/16:0); PGP(a-13:0/i-13:0); Phosphate; Pyrophosphate; Water

## References
PMID 3027100, PMID 3755721, PMID 3015943, PMID 1721057, PMID 16682971, PMID 16141072